Pelagibacter ubique HTCC1062 SEED model (ModelSEED/ProjectNotebooks): Common Pathway For Synthesis of Aromatic Compounds (DAHP synthase to chorismate)
Organism: Candidatus Pelagibacter ubique HTCC1062
7 reactions and 7 genes.

reaction | equation | compartment | EC | gene rule | PMID
Shikimate:NADP+ 5-oxidoreductase | NADP + Shikimate <-> NADPH + H+ + 3-Dehydroshikimate | cytosol | 1.1.1.25 | peg.252 | -
Phosphoenolpyruvate:D-erythrose-4-phosphate | H2O + Phosphoenolpyruvate + D-Erythrose4-phosphate -> Phosphate + H+ + DAHP | cytosol | 2.5.1.54 | peg.94 | -
2-Dehydro-3-deoxy-D-arabino-heptonate 7-phosphate phosphate-lyase | DAHP -> Phosphate + H+ + 5-Dehydroquinate | cytosol | 4.2.3.4 | peg.708 | -
3-Dehydroquinate hydro-lyase | 5-Dehydroquinate -> H2O + 3-Dehydroshikimate | cytosol | 4.2.1.10 | peg.543 | -
ATP:shikimate 3-phosphotransferase | ATP + Shikimate <-> ADP + 3-phosphoshikimate | cytosol | 2.7.1.71 | peg.709 | -
Phosphoenolpyruvate:3-phosphoshikimate | Phosphoenolpyruvate + 3-phosphoshikimate <-> Phosphate + H+ + 5-O--1-Carboxyvinyl-3-phosphoshikimate | cytosol | 2.5.1.19 | peg.804 | -
5-O-(1-Carboxyvinyl)-3-phosphoshikimate phosphate-lyase | 5-O--1-Carboxyvinyl-3-phosphoshikimate -> Phosphate + H+ + Chorismate | cytosol | 4.2.3.5 | peg.1294 | -